One subsystem of Path2Models BMID000000140704, a genome-scale metabolic model of Mycobacterium sp. (strain MCS): 19 reactions and 26 genes.
The model assigns no subsystems; reactions are grouped by the KEGG pathway of their KEGG reaction, so a group may be only a fragment of its pathway. Arrows are two-way because the pipeline did not curate directions.

1. D-fructose-1,6-bisphosphate D-glyceraldehyde-3-phosphate-lyase (glycerone-phosphate-forming), EC 4.1.2.13
   D-fructofuranose 1,6-bisphosphate(4-) ⇌ D-glyceraldehyde 3-phosphate + glycerone phosphate  (intracellular)
   Genes: Mmcs_0503 or Mmcs_2704 or MetaCyc_GHQ8_507_MONOMER or MetaCyc_GHQ8_2722_MONOMER

2. D-glyceraldehyde-3-phosphate aldose-ketose-isomerase, EC 5.3.1.1
   glycerone phosphate ⇌ D-glyceraldehyde 3-phosphate  (intracellular)
   Genes: Mmcs_2406 or MetaCyc_GHQ8_2424_MONOMER

3. D-Fructose 1-phosphate D-glyceraldehyde-3-phosphate-lyase, EC 4.1.2.13
   D-glyceraldehyde + glycerone phosphate ⇌ D-fructofuranose 1-phosphate(2-)  (intracellular)
   Genes: Mmcs_0503 or Mmcs_2704 or MetaCyc_GHQ8_507_MONOMER or MetaCyc_GHQ8_2722_MONOMER

4. Protein-N(pai)-phosphohistidine:sugar N(pai)-phosphotransferase, EC 2.7.1.69
   2 H(+) + Protein histidine + D-fructofuranose 1-phosphate(2-) ⇌ beta-D-fructofuranose + Protein N(pi)-phospho-L-histidine  (intracellular)
   Genes: Mmcs_0080

5. D-Glucitol:NAD+ 2-oxidoreductase, EC 1.1.1.12, 1.1.1.14, 1.1.1.15, 1.1.1.9
   H(+) + NADH(2-) + beta-D-fructofuranose ⇌ D-glucitol + NAD(+)  (intracellular)
   Genes: Mmcs_2786

6. GDP-D-mannose:NAD+ 6-oxidoreductase, EC 1.1.1.132
   H2O + 2 NAD(+) + GDP-alpha-D-mannose ⇌ 3 H(+) + 2 NADH(2-) + GDP-D-mannuronate  (intracellular)
   Genes: MetaCyc_GHQ8_4696_MONOMER

7. ATP:D-fructose 6-phosphotransferase, EC 2.7.1.1, 2.7.1.4
   H(+) + ADP + beta-D-fructofuranose 6-phosphate(2-) ⇌ beta-D-fructofuranose + ATP  (intracellular)
   Genes: Mmcs_4360

8. ATP:D-fructose 1-phosphotransferase, EC 2.7.1.3
   H(+) + ADP + D-fructofuranose 1-phosphate(2-) ⇌ beta-D-fructofuranose + ATP  (intracellular)
   Genes: Mmcs_0080

9. ATP:D-fructose-1-phosphate 6-phosphotransferase, EC 2.7.1.56
   H(+) + D-fructofuranose 1,6-bisphosphate(4-) + ADP ⇌ ATP + D-fructofuranose 1-phosphate(2-)  (intracellular)
   Genes: Mmcs_0081

10. ATP:D-fructose-6-phosphate 1-phosphotransferase, EC 2.7.1.11
   H(+) + D-fructofuranose 1,6-bisphosphate(4-) + ADP ⇌ ATP + beta-D-fructofuranose 6-phosphate(2-)  (intracellular)
   Genes: Mmcs_1892 or Mmcs_3412 or Mmcs_4121 or MetaCyc_GHQ8_1904_MONOMER or MetaCyc_GHQ8_3442_MONOMER

11. D-Fructose-1,6-bisphosphate 1-phosphohydrolase, EC 3.1.3.11
   H2O + D-fructofuranose 1,6-bisphosphate(4-) ⇌ beta-D-fructofuranose 6-phosphate(2-) + phosphate  (intracellular)
   Genes: Mmcs_4121 or Mmcs_1892 or Mmcs_3412 or MetaCyc_GHQ8_4163_MONOMER

12. D-mannose-6-phosphate aldose-ketose-isomerase, EC 5.3.1.8
   beta-D-fructofuranose 6-phosphate(2-) ⇌ D-mannopyranose 6-phosphate(2-)  (intracellular)
   Genes: Mmcs_1330 or MetaCyc_GHQ8_1339_MONOMER

13. D-mannose 6-phosphate 1,6-phosphomutase, EC 5.4.2.8
   alpha-D-mannose 1-phosphate(2-) ⇌ D-mannopyranose 6-phosphate(2-)  (intracellular)
   Genes: Mmcs_1241 or Mmcs_1328 or MetaCyc_GHQ8_1337_MONOMER

14. diphosphate:D-fructose-6-phosphate 1-phosphotransferase, EC 2.7.1.90
   H(+) + D-fructofuranose 1,6-bisphosphate(4-) + phosphate ⇌ diphosphate(3-) + beta-D-fructofuranose 6-phosphate(2-)  (intracellular)
   Genes: Mmcs_1892 or Mmcs_3412 or Mmcs_4121

15. GTP:alpha-D-mannose-1-phosphate guanylyltransferase, EC 2.7.7.13
   H(+) + GTP + alpha-D-mannose 1-phosphate(2-) ⇌ diphosphate(3-) + GDP-alpha-D-mannose  (intracellular)
   Genes: Mmcs_1321

16. GDP-mannose 4,6-hydro-lyase (GDP-4-dehydro-6-deoxy-D-mannose-forming), EC 4.2.1.47
   H2O + GDP-4-dehydro-6-deoxy-alpha-D-mannose(2-) ⇌ GDP-alpha-D-mannose  (intracellular)
   Genes: Mmcs_0945 or MetaCyc_GHQ8_954_MONOMER

17. GDP:D-mannose-1-phosphate guanylyltransferase, EC 2.7.7.22
   H(+) + GDP-alpha-D-mannose + phosphate ⇌ H(+) + GDP(2-) + alpha-D-mannose 1-phosphate(2-)  (intracellular)
   Genes: Mmcs_1321

18. ATP:L-rhamnulose 1-phosphotransferase, EC 2.7.1.5
   H(+) + L-rhamnulose 1-phosphate(2-) + ADP ⇌ L-rhamnulose + ATP  (intracellular)
   Genes: Mmcs_4389

19. R02438
   L-rhamnofuranose ⇌ L-rhamnopyranose  (intracellular)

Subsystem: Fructose and mannose metabolism